# Ascorbate and aldarate metabolism - Enterobacter sp. YSU
KEGG pathway enty00053
Organism: Enterobacter sp. YSU (Prokaryotes > Bacteria > Enterobacteria > Enterobacter)
Derived from the reference map by orthology, which does not show that the pathway is active here.
Only part of this genome's gene assignments is listed here.
Class: Metabolism > Carbohydrate metabolism

[UDP-GlcA/GalA biosynthesis, UDP-Glc => UDP-GlcA => UDP-GalA (module M00999, complete in this genome)]
(1) UDP-glucose => UDP-glucuronate. UDP-glucose + H2O + 2 NAD+ <=> UDP-glucuronate + 2 NADH + 2 H+ (R00286, EC 1.1.1.22). Catalysed by UDPglucose 6-dehydrogenase: ugd (H2Z33_16840).
(2) UDP-glucuronate <=> UDP-D-galacturonate (R01385, EC 5.1.3.6). Catalysed by UDP-glucuronate 4-epimerase: H2Z33_16845.

[Further reactions]
* L-Ascorbate 6-phosphate => 3-Dehydro-L-gulonate 6-phosphate. L-Ascorbate 6-phosphate + H2O <=> 3-Dehydro-L-gulonate 6-phosphate (R07677, EC 3.1.1.-). Catalysed by L-ascorbate 6-phosphate lactonase: ulaG (H2Z33_05770).
* 3-Dehydro-L-gulonate 6-phosphate => L-Xylulose 5-phosphate. 3-Dehydro-L-gulonate 6-phosphate + H+ <=> L-Xylulose 5-phosphate + CO2 (R07125, EC 4.1.1.85). Catalysed by 3-dehydro-L-gulonate-6-phosphate decarboxylase: ulaD (H2Z33_05750), ulaD (H2Z33_08745).
* D-Glucarate <=> 5-Dehydro-4-deoxy-D-glucarate. D-Glucarate <=> 5-Dehydro-4-deoxy-D-glucarate + H2O (R02752, EC 4.2.1.40). Catalysed by glucarate dehydratase: gudD (H2Z33_13415).
* 5-Dehydro-4-deoxy-D-glucarate <=> 2-Hydroxy-3-oxopropanoate + Pyruvate. 5-Dehydro-4-deoxy-D-glucarate <=> Pyruvate + 2-Hydroxy-3-oxopropanoate (R02754, EC 4.1.2.20). Catalysed by 2-dehydro-3-deoxyglucarate aldolase: garL (H2Z33_11250).
* 2-Hydroxy-3-oxopropanoate + Pyruvate <=> 2-Dehydro-3-deoxy-D-glucarate (R03277, EC 4.1.2.20). Catalysed by 2-dehydro-3-deoxyglucarate aldolase: garL.
* D-Glucarate <=> 2-Dehydro-3-deoxy-D-glucarate. D-Glucarate <=> 2-Dehydro-3-deoxy-D-glucarate + H2O (R08056, EC 4.2.1.40). Catalysed by glucarate dehydratase: gudD.
* 3-Dehydro-L-gulonate <=> (4R,5S)-4,5,6-Trihydroxy-2,3-dioxohexanoate. 3-Dehydro-L-gulonate + NAD+ <=> (4R,5S)-4,5,6-Trihydroxy-2,3-dioxohexanoate + NADH + H+ (R02637, EC 1.1.1.130). Catalysed by 3-dehydro-L-gulonate 2-dehydrogenase: yiaK (H2Z33_08770).
* 3-Dehydro-L-gulonate <=> (4R,5S)-4,5,6-Trihydroxy-2,3-dioxohexanoate. 3-Dehydro-L-gulonate + NADP+ <=> (4R,5S)-4,5,6-Trihydroxy-2,3-dioxohexanoate + NADPH + H+ (R02639, EC 1.1.1.130). Catalysed by 3-dehydro-L-gulonate 2-dehydrogenase: yiaK.
* D-Galactarate <=> 5-Dehydro-4-deoxy-D-glucarate. D-Galactarate <=> 5-Dehydro-4-deoxy-D-glucarate + H2O (R05608, EC 4.2.1.42). Catalysed by galactarate dehydratase: garD (H2Z33_11245).

[Modules complete in this genome]
* Ascorbate degradation, ascorbate => D-xylulose-5P (M00550)
* UDP-GlcA/GalA biosynthesis, UDP-Glc => UDP-GlcA => UDP-GalA (M00999)
